A KEGG organism pathway
Organism: Pseudomonas fulva (Prokaryotes > Bacteria > other Gammaproteobacteria > Pseudomonas)
The steps and any description are KEGG's general ones. This genome's genes are matched to them by orthology.

## Reaction sequence 1
Step 1: D-Fructose 6-phosphate => D-Glucosamine 6-phosphate. L-Glutamine + D-Fructose 6-phosphate <=> L-Glutamate + D-Glucosamine 6-phosphate (R00768, EC 2.6.1.16). Catalysed by glutamine---fructose-6-phosphate transaminase (isomerizing): Psefu_4474.
Step 2: D-Glucosamine 6-phosphate => alpha-D-Glucosamine 1-phosphate. alpha-D-Glucosamine 1-phosphate <=> D-Glucosamine 6-phosphate (R02060, EC 5.4.2.10). Catalysed by phosphoglucosamine mutase: Psefu_3590.
Step 3: alpha-D-Glucosamine 1-phosphate => N-Acetyl-alpha-D-glucosamine 1-phosphate. Acetyl-CoA + alpha-D-Glucosamine 1-phosphate <=> CoA + N-Acetyl-alpha-D-glucosamine 1-phosphate (R05332, EC 2.3.1.157). Catalysed by bifunctional UDP-N-acetylglucosamine pyrophosphorylase / glucosamine-1-phosphate N-acetyltransferase: Psefu_4476.
Step 4: N-Acetyl-alpha-D-glucosamine 1-phosphate => UDP-N-acetyl-alpha-D-glucosamine. UTP + N-Acetyl-alpha-D-glucosamine 1-phosphate <=> Diphosphate + UDP-N-acetyl-alpha-D-glucosamine (R00416, EC 2.7.7.23). Catalysed by bifunctional UDP-N-acetylglucosamine pyrophosphorylase / glucosamine-1-phosphate N-acetyltransferase: Psefu_4476.
Step 5: UDP-N-acetyl-alpha-D-glucosamine => UDP-N-acetyl-3-(1-carboxyvinyl)-D-glucosamine. Phosphoenolpyruvate + UDP-N-acetyl-alpha-D-glucosamine <=> UDP-N-acetyl-3-(1-carboxyvinyl)-D-glucosamine + Orthophosphate (R00660, EC 2.5.1.7). Catalysed by UDP-N-acetylglucosamine 1-carboxyvinyltransferase: Psefu_3663.
Step 6: UDP-N-acetyl-3-(1-carboxyvinyl)-D-glucosamine => UDP-N-acetylmuramate. UDP-N-acetylmuramate + NAD+ <=> UDP-N-acetyl-3-(1-carboxyvinyl)-D-glucosamine + NADH + H+ (R03191, EC 1.3.1.98). Catalysed by UDP-N-acetylmuramate dehydrogenase: Psefu_2883. Alternatively: UDP-N-acetylmuramate + NADP+ <=> UDP-N-acetyl-3-(1-carboxyvinyl)-D-glucosamine + NADPH + H+ (R03192, EC 1.3.1.98). Catalysed by UDP-N-acetylmuramate dehydrogenase: Psefu_2883.

## Reaction sequence 2
Step 1: D-Ribulose 5-phosphate => D-Arabinose 5-phosphate. D-Arabinose 5-phosphate <=> D-Ribulose 5-phosphate (R01530, EC 5.3.1.13). Catalysed by arabinose-5-phosphate isomerase: Psefu_3670.
Step 2: D-Arabinose 5-phosphate => 3-Deoxy-D-manno-octulosonate 8-phosphate. 3-Deoxy-D-manno-octulosonate 8-phosphate + Orthophosphate <=> Phosphoenolpyruvate + D-Arabinose 5-phosphate + H2O (R03254, EC 2.5.1.55). Catalysed by 2-dehydro-3-deoxyphosphooctonate aldolase (KDO 8-P synthase): Psefu_3413.
Step 3: 3-Deoxy-D-manno-octulosonate 8-phosphate => 3-Deoxy-D-manno-octulosonate. 3-Deoxy-D-manno-octulosonate 8-phosphate + H2O <=> 3-Deoxy-D-manno-octulosonate + Orthophosphate (R03350, EC 3.1.3.45). Catalysed by 3-deoxy-D-manno-octulosonate 8-phosphate phosphatase (KDO 8-P phosphatase): Psefu_3671.
Step 4: 3-Deoxy-D-manno-octulosonate => CMP-3-deoxy-D-manno-octulosonate. CTP + 3-Deoxy-D-manno-octulosonate <=> Diphosphate + CMP-3-deoxy-D-manno-octulosonate (R03351, EC 2.7.7.38). Catalysed by 3-deoxy-manno-octulosonate cytidylyltransferase (CMP-KDO synthetase): Psefu_2885.

## Reaction sequence 3
Step 1: D-Glucose 1-phosphate => dTDP-glucose. dTTP + D-Glucose 1-phosphate <=> Diphosphate + dTDP-glucose (R02328, EC 2.7.7.24). Catalysed by glucose-1-phosphate thymidylyltransferase: Psefu_4060.
Step 2: dTDP-glucose => dTDP-4-oxo-6-deoxy-D-glucose. dTDP-glucose <=> dTDP-4-oxo-6-deoxy-D-glucose + H2O (R06513, EC 4.2.1.46). Catalysed by dTDP-glucose 4,6-dehydratase: Psefu_4059.
Step 3: dTDP-4-oxo-6-deoxy-D-glucose <=> dTDP-4-dehydro-beta-L-rhamnose (R06514, EC 5.1.3.13). Catalysed by dTDP-4-dehydrorhamnose 3,5-epimerase: Psefu_4061.
Step 4: dTDP-4-dehydro-beta-L-rhamnose => dTDP-L-rhamnose. dTDP-L-rhamnose + NADP+ <=> dTDP-4-dehydro-beta-L-rhamnose + NADPH + H+ (R02777, EC 1.1.1.133). Catalysed by dTDP-4-dehydrorhamnose reductase: Psefu_0673, Psefu_4062.

## Reaction sequence 4
Step 1: 1,6-Anhydro-N-acetyl-beta-muramate => N-Acetylmuramic acid 6-phosphate. ATP + 1,6-Anhydro-N-acetyl-beta-muramate + H2O <=> ADP + N-Acetylmuramic acid 6-phosphate (R12755, EC 2.7.1.170). Catalysed by anhydro-N-acetylmuramic acid kinase: Psefu_0619.
Step 2: N-Acetylmuramic acid 6-phosphate => N-Acetylmuramate. N-Acetylmuramic acid 6-phosphate + H2O <=> N-Acetylmuramate + Orthophosphate (R11785, EC 3.1.3.105). Catalysed by N-acetyl-D-muramate 6-phosphate phosphatase: Psefu_2011.
Step 3: N-Acetylmuramate => N-Acetylmuramic acid alpha-1-phosphate. N-Acetylmuramate + ATP <=> N-Acetylmuramic acid alpha-1-phosphate + ADP (R11024, EC 2.7.1.221). Catalysed by N-acetylmuramate 1-kinase: Psefu_3942.
Step 4: N-Acetylmuramic acid alpha-1-phosphate => UDP-N-acetylmuramate. N-Acetylmuramic acid alpha-1-phosphate + UTP <=> UDP-N-acetylmuramate + Diphosphate (R11025, EC 2.7.7.99). Catalysed by N-acetyl-alpha-D-muramate 1-phosphate uridylyltransferase: Psefu_3941.

## Reaction sequence 5
Step 1: alpha-D-Glucose => alpha-D-Glucose 6-phosphate. ATP + alpha-D-Glucose <=> ADP + alpha-D-Glucose 6-phosphate (R01786, EC 2.7.1.2). Catalysed by glucokinase: Psefu_2059.
Step 2: alpha-D-Glucose 6-phosphate => D-Glucose 1-phosphate. D-Glucose 1-phosphate <=> alpha-D-Glucose 6-phosphate (R00959, EC 5.4.2.2). Catalysed by phosphoglucomutase: Psefu_1802; phosphomannomutase / phosphoglucomutase: Psefu_4306.
Step 3: D-Glucose 1-phosphate => UDP-glucose. UTP + D-Glucose 1-phosphate <=> Diphosphate + UDP-glucose (R00289, EC 2.7.7.9). Catalysed by UTP--glucose-1-phosphate uridylyltransferase: Psefu_2399, Psefu_2420.

## Reaction sequence 6
Step 1: D-Fructose 6-phosphate <=> D-Mannose 6-phosphate. D-Mannose 6-phosphate <=> D-Fructose 6-phosphate (R00772, EC 5.3.1.8). Catalysed by mannose-1-phosphate guanylyltransferase / mannose-6-phosphate isomerase: Psefu_3881.
Step 2: D-Mannose 6-phosphate <=> D-Mannose 1-phosphate (R01818, EC 5.4.2.8). Catalysed by phosphomannomutase / phosphoglucomutase: Psefu_4306.
Step 3: D-Mannose 1-phosphate => GDP-mannose. GTP + D-Mannose 1-phosphate <=> Diphosphate + GDP-mannose (R00885, EC 2.7.7.13). Catalysed by mannose-1-phosphate guanylyltransferase: Psefu_1683; mannose-1-phosphate guanylyltransferase / mannose-6-phosphate isomerase: Psefu_3881.

## Reaction sequence 7
Step 1: GDP-mannose => GDP-4-dehydro-6-deoxy-D-mannose. GDP-mannose <=> GDP-4-dehydro-6-deoxy-D-mannose + H2O (R00888, EC 4.2.1.47). Catalysed by GDPmannose 4,6-dehydratase: Psefu_1689.
Step 2: GDP-4-dehydro-6-deoxy-D-mannose => GDP-L-fucose. GDP-L-fucose + NADP+ <=> GDP-4-dehydro-6-deoxy-D-mannose + NADPH + H+ (R05692, EC 1.1.1.271). Catalysed by GDP-L-fucose synthase: Psefu_1688.

## Reaction sequence 8 (genes listed for only part of it)
Step 1: Sedoheptulose 7-phosphate <=> D-glycero-beta-D-manno-Heptose 7-phosphate (R05645, EC 5.3.1.28). Catalysed by D-sedoheptulose 7-phosphate isomerase: Psefu_2943, Psefu_3578.
Step 2: D-glycero-beta-D-manno-Heptose 7-phosphate => D-glycero-beta-D-manno-Heptose 1,7-bisphosphate. ATP + D-glycero-beta-D-manno-Heptose 7-phosphate <=> ADP + D-glycero-beta-D-manno-Heptose 1,7-bisphosphate (R05646, EC 2.7.1.167). Catalysed by D-beta-D-heptose 7-phosphate kinase / D-beta-D-heptose 1-phosphate adenosyltransferase: Psefu_4167.
Step 3: D-glycero-beta-D-manno-Heptose 1,7-bisphosphate => D-glycero-beta-D-manno-Heptose 1-phosphate. D-glycero-beta-D-manno-Heptose 1,7-bisphosphate + H2O <=> D-glycero-beta-D-manno-Heptose 1-phosphate + Orthophosphate (R05647, EC 3.1.3.82). Catalysed by D-glycero-D-manno-heptose 1,7-bisphosphate phosphatase: Psefu_0012.
Step 4: D-glycero-beta-D-manno-Heptose 1-phosphate => ADP-D-glycero-beta-D-manno-heptose. ATP + D-glycero-beta-D-manno-Heptose 1-phosphate <=> Diphosphate + ADP-D-glycero-beta-D-manno-heptose (R05644, EC 2.7.7.70). Catalysed by D-beta-D-heptose 7-phosphate kinase / D-beta-D-heptose 1-phosphate adenosyltransferase: Psefu_4167.
Step 5: ADP-D-glycero-beta-D-manno-heptose => ADP-L-glycero-beta-D-manno-heptose. Reaction R05176. No gene is listed for this step.

## Reaction sequence 9 (genes listed for only part of it)
Step 1: Sedoheptulose 7-phosphate <=> D-glycero-alpha-D-manno-Heptose 7-phosphate (R09769, EC 5.3.1.28). Catalysed by D-sedoheptulose 7-phosphate isomerase: Psefu_2943, Psefu_3578.
Step 2: D-glycero-alpha-D-manno-Heptose 7-phosphate => D-glycero-alpha-D-manno-Heptose 1,7-bisphosphate. Reaction R09770. No gene is listed for this step.
Step 3: D-glycero-alpha-D-manno-Heptose 1,7-bisphosphate => D-glycero-alpha-D-manno-Heptose 1-phosphate. D-glycero-alpha-D-manno-Heptose 1,7-bisphosphate + H2O <=> D-glycero-alpha-D-manno-Heptose 1-phosphate + Orthophosphate (R09771, EC 3.1.3.83). Catalysed by D-glycero-D-manno-heptose 1,7-bisphosphate phosphatase: Psefu_0012.
Step 4: D-glycero-alpha-D-manno-Heptose 1-phosphate => GDP-D-glycero-alpha-D-manno-heptose. Reaction R09772. No gene is listed for this step.

## Further reactions
CDP-4-dehydro-6-deoxy-D-glucose => CDP-4-dehydro-3,6-dideoxy-D-glucose. CDP-4-dehydro-3,6-dideoxy-D-glucose + NAD+ + H2O <=> CDP-4-dehydro-6-deoxy-D-glucose + NADH + H+ (R03391, EC 1.17.1.1). Catalysed by CDP-4-dehydro-6-deoxyglucose reductase, E3: Psefu_0487.
CDP-4-dehydro-6-deoxy-D-glucose => CDP-4-dehydro-3,6-dideoxy-D-glucose. CDP-4-dehydro-3,6-dideoxy-D-glucose + NADP+ + H2O <=> CDP-4-dehydro-6-deoxy-D-glucose + NADPH + H+ (R03392, EC 1.17.1.1). Catalysed by CDP-4-dehydro-6-deoxyglucose reductase, E3: Psefu_0487.
UDP-N-acetyl-alpha-D-glucosamine => UDP-N-acetyl-2-amino-2-deoxy-D-glucuronate. UDP-N-acetyl-alpha-D-glucosamine + 2 NAD+ + H2O <=> UDP-N-acetyl-2-amino-2-deoxy-D-glucuronate + 2 NADH + 2 H+ (R00421, EC 1.1.1.136). Catalysed by UDP-N-acetyl-D-glucosamine dehydrogenase: Psefu_3781.
UDP-glucose => UDP-glucuronate. UDP-glucose + H2O + 2 NAD+ <=> UDP-glucuronate + 2 NADH + 2 H+ (R00286, EC 1.1.1.22). Catalysed by UDPglucose 6-dehydrogenase: Psefu_1691.
UDP-glucose <=> UDP-alpha-D-galactose (R00291, EC 5.1.3.2). Catalysed by UDP-glucose 4-epimerase: Psefu_0674.
GDP-mannose => GDP-D-mannuronate. GDP-mannose + H2O + 2 NAD+ <=> GDP-D-mannuronate + 2 NADH + 2 H+ (R00880, EC 1.1.1.132). Catalysed by GDP-mannose 6-dehydrogenase: Psefu_3880.
alpha-D-Glucose 6-phosphate <=> D-Fructose 6-phosphate (R13199, EC 5.3.1.9). Catalysed by glucose-6-phosphate isomerase: Psefu_0953, Psefu_4331.
N-Acetyl-D-glucosamine => N-Acetyl-alpha-D-glucosamine 1-phosphate. N-Acetyl-D-glucosamine + ATP <=> N-Acetyl-alpha-D-glucosamine 1-phosphate + ADP (R08968, EC 2.7.1.162, 2.7.1.-). Catalysed by N-acetylmuramate 1-kinase: Psefu_3942.
D-Fructose => D-Fructose 6-phosphate. ATP + D-Fructose <=> ADP + D-Fructose 6-phosphate (R00760, EC 2.7.1.4). Catalysed by fructokinase: Psefu_4332.

The pathway described above: Biosynthesis of nucleotide sugars - Pseudomonas fulva
KEGG pathway pfv01250
Class: Pathway map

## Modules complete in this genome
CMP-KDO biosynthesis, ribulose-5P => CMP-KDO (M00063)
UDP-Glc biosynthesis, Glc => UDP-Glc (M00549)
dTDP-L-Rha biosynthesis, Glc-1P => dTDP-L-Rha (M00793)
UDP-GlcNAc biosynthesis, prokaryotes, Fru-6P => UDP-GlcNAc (M00909)
UDP-MurNAc biosynthesis, Fru-6P => UDP-MurNAc (M00995)
GDP-L-Fuc biosynthesis, GDP-Man => GDP-L-Fuc (M01016)
UDP-MurNAc biosynthesis, anhMurNAc => UDP-MurNAc (M00996)
GDP-Man biosynthesis, Fru-6P => GDP-Man (M01000)
